Path2Models BMID000000141675: Valine, leucine and isoleucine degradation
Organism: Streptomyces sp. SirexAA-E
25 reactions and 43 genes.
The model assigns no subsystems; reactions are grouped by the KEGG pathway of their KEGG reaction, so a group may be only a fragment of its pathway. Arrows are two-way because the pipeline did not curate directions.

1. succinyl-CoA:acetoacetate CoA-transferase, EC 2.8.3.5
   acetoacetate + succinyl-CoA(5-) <=> acetoacetyl-CoA(4-) + succinate(2-)  (intracellular)
   Genes: SACTE_6241 or SACTE_6242

2. Acetyl-CoA:acetyl-CoA C-acetyltransferase, EC 2.3.1.16, 2.3.1.9
   CoA + acetoacetyl-CoA(4-) <=> 2 acetyl-CoA(4-)  (intracellular)
   Genes: SACTE_2544 or SACTE_2706 or SACTE_4591 or SACTE_5357 or SACTE_5895

3. (S)-3-hydroxy-3-methylglutaryl-CoA acetoacetate-lyase (acetyl-CoA-forming), EC 4.1.3.4
   acetoacetate + acetyl-CoA(4-) <=> (3S)-3-hydroxy-3-methylglutaryl-CoA(5-)  (intracellular)
   Genes: SACTE_2271 or MetaCyc_GHMW_2297_MONOMER

4. (S)-3-Hydroxy-3-methylglutaryl-CoA hydro-lyase (trans-3-methylglutaconyl-CoA-forming), EC 4.2.1.18
   H2O + 3-methylglutaconyl-CoA <=> (3S)-3-hydroxy-3-methylglutaryl-CoA(5-)  (intracellular)

5. 3-Methylcrotonoyl-CoA:carbon-dioxide ligase (ADP-forming), EC 6.4.1.4
   H(+) + ADP + phosphate + 3-methylglutaconyl-CoA <=> ATP + 3-methylbut-2-enoyl-CoA + bicarbonate  (intracellular)
   Genes: SACTE_2269

6. Propanoyl-CoA:carbon-dioxide ligase (ADP-forming), EC 6.4.1.3
   H(+) + (S)-methylmalonyl-CoA(5-) + ADP + phosphate <=> ATP + bicarbonate + propionyl-CoA(4-)  (intracellular)
   Genes: SACTE_3819 or SACTE_4186

7. (S)-Methylmalonate semialdehyde:NAD+ oxidoreductase (CoA-propanoylating), EC 1.2.1.27
   CoA + NAD(+) + (S)-methylmalonate semialdehyde <=> NADH(2-) + CO(2) + propionyl-CoA(4-)  (intracellular)
   Genes: SACTE_2163

8. R07603, EC 1.2.4.4
   2 H(+) + (S)-3-methyl-2-oxovalerate + Thiamine diphosphate <=> CO(2) + 2-Methyl-1-hydroxybutyl-TPP  (intracellular)
   Genes: SACTE_1604 or SACTE_4178 or SACTE_6231

9. R07604, EC 1.2.4.4
   H(+) + [Dihydrolipoyllysine-residue (2-methylpropanoyl)transferase] S-(2-methylbutanoyl)dihydrolipoyllysine + Thiamine diphosphate <=> 2-Methyl-1-hydroxybutyl-TPP + Enzyme N6-(lipoyl)lysine  (intracellular)
   Genes: SACTE_1604 or SACTE_4178 or SACTE_6231

10. enzyme N6-(dihydrolipoyl)lysine:NAD+ oxidoreductase, EC 1.8.1.4
   H(+) + NADH(2-) + Enzyme N6-(lipoyl)lysine <=> dihydrolipoylprotein + NAD(+)  (intracellular)
   Genes: SACTE_1604 or SACTE_4178 or SACTE_6231 or SACTE_1605 or SACTE_3915 or SACTE_3916 or SACTE_4509 or SACTE_1607 or SACTE_1862 or SACTE_3239 or SACTE_3240 or SACTE_3241 or SACTE_3256 or SACTE_3257 or SACTE_3258

11. (S)-2-methylbutanoyl-CoA:enzyme N6-(dihydrolipoyl)lysine S-(2-methylbutanoyl)transferase, EC 2.3.1.168
   dihydrolipoylprotein + 2-methylbutanoyl-CoA <=> CoA + [Dihydrolipoyllysine-residue (2-methylpropanoyl)transferase] S-(2-methylbutanoyl)dihydrolipoyllysine  (intracellular)
   Genes: SACTE_1604 or SACTE_4178 or SACTE_6231

12. 3-Hydroxy-2-methylpropanoate:NAD+ oxidoreductase, EC 1.1.1.31, 1.1.1.35
   3-hydroxy-2-isobutyrate + NAD(+) <=> H(+) + NADH(2-) + (S)-methylmalonate semialdehyde  (intracellular)
   Genes: SACTE_5896 or MetaCyc_GHMW_5529_MONOMER

13. L-3-amino-isobutanoate:2-oxoglutarate aminotransferase, EC 2.6.1.22
   2-oxoglutarate + (S)-3-aminoisobutyric acid zwitterion <=> L-glutamate + (S)-methylmalonate semialdehyde  (intracellular)
   Genes: SACTE_4860

14. L-Valine:2-oxoglutarate aminotransferase, EC 2.6.1.42, 2.6.1.6
   3-methyl-2-oxobutanoate + L-glutamate <=> L-valine zwitterion + 2-oxoglutarate  (intracellular)
   Genes: SACTE_0950 or SACTE_4728 or SACTE_1402 or SACTE_3513 or SACTE_4226 or MetaCyc_GHMW_4804_MONOMER

15. L-Isoleucine:2-oxoglutarate aminotransferase, EC 2.6.1.42, 2.6.1.67
   2-oxoglutarate + L-isoleucine zwitterion <=> (S)-3-methyl-2-oxovalerate + L-glutamate  (intracellular)
   Genes: SACTE_0950 or SACTE_4728 or MetaCyc_GHMW_4804_MONOMER

16. L-Isoleucine:oxygen oxidoreductase (deaminating), EC 1.4.3.2
   H2O + L-isoleucine zwitterion + dioxygen <=> NH4(+) + hydrogen peroxide + (S)-3-methyl-2-oxovalerate  (intracellular)
   Genes: SACTE_0950 or SACTE_4728

17. L-Valine:NAD+ oxidoreductase(deaminating), EC 1.4.1.23, 1.4.1.9
   H(+) + NADH(2-) + NH4(+) + 3-methyl-2-oxobutanoate <=> L-valine zwitterion + H2O + NAD(+)  (intracellular)
   Genes: SACTE_3513 or SACTE_0950 or SACTE_1402 or SACTE_4226 or SACTE_4728

18. (2S,3S)-3-hydroxy-2-methylbutanoyl-CoA:NAD+ oxidoreductase, EC 1.1.1.178, 1.1.1.35
   H(+) + NADH(2-) + 2-methylacetoacetyl-CoA(4-) <=> (2S,3S)-3-hydroxy-2-methylbutanoyl-CoA(4-) + NAD(+)  (intracellular)
   Genes: SACTE_5896

19. (2S,3S)-3-Hydroxy-2-methylbutanoyl-CoA hydro-liase, EC 4.2.1.17
   H2O + 2-methylbut-2-enoyl-CoA <=> (2S,3S)-3-hydroxy-2-methylbutanoyl-CoA(4-)  (intracellular)
   Genes: SACTE_3822 or SACTE_5896 or SACTE_6447

20. L-leucine:NAD+ oxidoreductase (deaminating), EC 1.4.1.9
   H(+) + NADH(2-) + NH4(+) + 4-methyl-2-oxopentanoate <=> L-leucine zwitterion + H2O + NAD(+)  (intracellular)
   Genes: SACTE_0950 or SACTE_4728

21. L-Leucine:2-oxoglutarate aminotransferase, EC 2.6.1.42, 2.6.1.6, 2.6.1.67
   4-methyl-2-oxopentanoate + L-glutamate <=> L-leucine zwitterion + 2-oxoglutarate  (intracellular)
   Genes: SACTE_0950 or SACTE_4728 or MetaCyc_GHMW_4804_MONOMER

22. 3-Hydroxyisopentyl-CoA hydro-lyase, EC 4.2.1.17
   H2O + 3-methylbut-2-enoyl-CoA <=> 3-hydroxyisovaleryl-CoA  (intracellular)
   Genes: SACTE_3822 or SACTE_5896 or SACTE_6447

23. (R)-Methylmalonyl-CoA CoA-carbonylmutase, EC 5.4.99.2
   succinyl-CoA(5-) <=> (R)-methylmalonyl-CoA(5-)  (intracellular)
   Genes: SACTE_4066 or SACTE_4123 or SACTE_4606

24. Methylmalonyl-CoA epimerase, EC 5.1.99.1
   (R)-methylmalonyl-CoA(5-) <=> (S)-methylmalonyl-CoA(5-)  (intracellular)
   Genes: SACTE_4590

25. (S)-3-Hydroxyisobutyryl-CoA hydro-lyase, EC 4.2.1.17
   H2O + methacrylyl-CoA <=> (S)-3-hydroxyisobutyryl-CoA  (intracellular)
   Genes: SACTE_3822 or SACTE_5896 or SACTE_6447

Genes: SACTE_1604, SACTE_4178, SACTE_6231, SACTE_1605, SACTE_3915, SACTE_3916, SACTE_4509, SACTE_1607, SACTE_1862, SACTE_3239, SACTE_3240, SACTE_3241, SACTE_3256, SACTE_3257, SACTE_3258, SACTE_2544, SACTE_2706, SACTE_4591, SACTE_5357, SACTE_5895, SACTE_2271, MetaCyc_GHMW_2297_MONOMER, SACTE_6241, SACTE_6242, SACTE_2269, SACTE_3822, SACTE_5896, SACTE_6447, SACTE_0950, SACTE_4728, SACTE_1402, SACTE_3513, SACTE_4226, MetaCyc_GHMW_4804_MONOMER, MetaCyc_GHMW_5529_MONOMER, SACTE_4066, SACTE_4123, SACTE_4606, SACTE_4590, SACTE_3819, SACTE_4186, SACTE_2163, SACTE_4860